# Cardiolipin Biosynthesis CL(16:0/16:0/18:1(9Z)/18:2(9Z,12Z)) (SMP0077197, PW078213)

Organism: Bos taurus
Category: Metabolite Pathway / Metabolic
Propagated by homology from SMP0026999

## Description
Cardiolipin (CL) is an important component of the inner mitochondrial membrane where it constitutes about 20% of the total lipid composition. It is essential for the optimal function of numerous enzymes that are involved in mitochondrial energy metabolism. (Wikipedia) Cardiolipin biosynthesis occurs mainly in the mitochondria, but there also exists an alternative synthesis route for CDP-diacylglycerol that takes place in the endoplasmic reticulum. This second route may supplement this pathway. All membrane-localized enzymes are coloured dark green in the image. First, dihydroxyacetone phosphate (or glycerone phosphate) from glycolysis is used by the cytosolic enzyme glycerol-3-phosphate dehydrogenase [NAD(+)] to synthesize sn-glycerol 3-phosphate. Second, the mitochondrial outer membrane enzyme glycerol-3-phosphate acyltransferase esterifies an acyl-group to the sn-1 position of sn-glycerol 3-phosphate to form 1-acyl-sn-glycerol 3-phosphate (lysophosphatidic acid or LPA). Third, the enzyme 1-acyl-sn-glycerol-3-phosphate acyltransferase converts LPA into phosphatidic acid (PA or 1,2-diacyl-sn-glycerol 3-phosphate) by esterifying an acyl-group to the sn-2 position of the glycerol backbone. PA is then transferred to the inner mitochondrial membrane to continue cardiolipin synthesis. Fourth, magnesium-dependent phosphatidate cytidylyltransferase catalyzes the conversion of PA into CDP-diacylglycerol. Fifth, CDP-diacylglycerol--glycerol-3-phosphate 3-phosphatidyltransferase synthesizes phosphatidylglycerophosphate (PGP). Sixth, phosphatidylglycerophosphatase and protein-tyrosine phosphatase dephosphorylates PGP to form phosphatidylglycerol (PG). Last, cardiolipin synthase catalyzes the synthesis of cardiolipin by transferring a phosphatidyl group from a second CDP-diacylglycerol to PG. It requires a divalent metal cation cofactor.

## Reactions and transport
1. NADH + Dihydroxyacetone phosphate + Hydrogen Ion => NAD + Glycerol 3-phosphate; enzyme: Glycerol-3-phosphate dehydrogenase [NAD(+)], cytoplasmic (GPD1)
2. Palmityl-CoA + Glycerol 3-phosphate => Coenzyme A + LPA(16:0/0:0); enzyme: Dihydroxyacetone phosphate acyltransferase (GNPAT)
3. Palmityl-CoA + LPA(16:0/0:0) => Coenzyme A + PA(16:0/16:0); enzyme: 1-acyl-sn-glycerol-3-phosphate acyltransferase delta (AGPAT4)
4. Transport: PA(16:0/16:0) [Mitochondrial Outer Membrane] => PA(16:0/16:0) [Mitochondrial Inner Membrane]
5. Cytidine triphosphate + PA(16:0/16:0) => Pyrophosphate + CDP-DG(16:0/16:0); enzyme: Phosphatidate cytidylyltransferase 2 (CDS2); EC 2.7.7.41
6. Glycerol 3-phosphate + CDP-DG(16:0/16:0) => Cytidine monophosphate + PGP(16:0/16:0); enzyme: CDP-diacylglycerol--glycerol-3-phosphate 3-phosphatidyltransferase, mitochondrial (PGS1); EC 2.7.8.5
7. Water + PGP(16:0/16:0) => PG(16:0/16:0) + Phosphate; enzyme: Protein tyrosine phosphatase, mitochondrial 1 (PTPMT1)
8. PG(16:0/16:0) + CDP-DG(18:1(9Z)/18:2(9Z,12Z)) => Cytidine monophosphate + CL(16:0/16:0/18:1(9Z)/18:2(9Z,12Z)); enzyme: CRLS1 protein (CRLS1)

## Linked pathways
Glycolysis via Dihydroxyacetone phosphate

## Proteins
Glycerol-3-phosphate dehydrogenase [NAD(+)], cytoplasmic (GPD1, Q5EA88); Phosphatidate cytidylyltransferase 2 (CDS2, A0JNC1); Dihydroxyacetone phosphate acyltransferase (GNPAT, A4IF87); CDP-diacylglycerol--glycerol-3-phosphate 3-phosphatidyltransferase, mitochondrial (PGS1, Q2KJ28); CRLS1 protein (CRLS1, A5PJS7); Protein tyrosine phosphatase, mitochondrial 1 (PTPMT1, Q2NKZ7); 1-acyl-sn-glycerol-3-phosphate acyltransferase delta (AGPAT4, Q5E9R2)

## Metabolites
CDP-DG(16:0/16:0); CDP-DG(18:1(9Z)/18:2(9Z,12Z)); CL(16:0/16:0/18:1(9Z)/18:2(9Z,12Z)); Coenzyme A; Cytidine monophosphate; Cytidine triphosphate; Dihydroxyacetone phosphate; Glycerol 3-phosphate; Hydrogen Ion; LPA(16:0/0:0); NAD; NADH; PA(16:0/16:0); PG(16:0/16:0); PGP(16:0/16:0); Palmityl-CoA; Phosphate; Pyrophosphate; Water

## References
PMID 22409430, PMID 16305752, PMID 19393038